Reactions with no subsystem in Natronomonas moolapensis (strain DSM 18674 / JCM 14361 / 8.8.11)
Subsystem of Path2Models BMID000000142162, a genome-scale metabolic model of Natronomonas moolapensis (strain DSM 18674 / JCM 14361 / 8.8.11). It holds 18 reactions and 33 genes.

1. succinate:acceptor oxidoreductase (MNXR56677_i), EC 1.3.99.1
   AH2 + fumarate(2-) ⇌ succinate(2-) + an oxidized electron acceptor  (intracellular)
   Genes: sdhC [Nmlp_1978] or NMLP_RS04670 [Nmlp_1979] or NMLP_RS04675 [Nmlp_1980] or NMLP_RS04680 [Nmlp_1981] or NMLP_RS11240 [Nmlp_3366]

2. O3-acetyl-L-serine:thiosulfate 2-amino-2-carboxyethyltransferase (reducing, L-cysteine-forming) (MNXR15807_i), EC 2.5.1.47, 2.5.1.49, 4.2.99.8
   H(+) + thioredoxin + trioxidosulfanidosulfate(1-) + O-acetyl-L-serine zwitterion ⇌ thioredoxin disulfide + acetate + L-cysteine zwitterion + HSO(3)(-)  (intracellular)
   Genes: NMLP_RS10265 [Nmlp_3161] or NMLP_RS02050 [Nmlp_1414] or NMLP_RS02065 [Nmlp_1417]

3. citrate oxaloacetate-lyase (forming acetate from the pro-S carboxymethyl group of citrate) (MNXR1171_i), EC 4.1.3.6
   citrate ⇌ acetate + oxaloacetate  (intracellular)
   Genes: citZ [Nmlp_3251]

4. 2-Acetolactate pyruvate-lyase (carboxylating) (MNXR56370_i), EC 2.2.1.6
   pyruvate + 2-Hydroxyethyl-ThPP ⇌ H(+) + 2-acetyllactate + Thiamine diphosphate  (intracellular)
   Genes: ilvB [Nmlp_3166] or ilvN [Nmlp_3167]

5. methanol:hydrogen-peroxide oxidoreductase (MNXR4427_i), EC 1.11.1.21, 1.11.1.6, 1.11.1.7
   2 H2O + formaldehyde ⇌ methanol + hydrogen peroxide  (intracellular)
   Genes: katG [Nmlp_3301]

6. citrate hydroxymutase (MNXR30608_i), EC 4.2.1.3
   isocitrate(3-) ⇌ citrate  (intracellular)
   Genes: NMLP_RS13095 [Nmlp_3767]

7. squalene synthase (MNXR55919_i), EC 2.5.1.21
   H(+) + 2 Farnesyl diphosphate + NADPH ⇌ 2 diphosphate(3-) + squalene + NADP(+)  (intracellular)
   Genes: NMLP_RS00490 [Nmlp_1097]

8. 2-oxoglutarate:[dihydrolipoyllysine-residue succinyltransferase]-lipoyllysine 2-oxidoreductase (decarboxylating, acceptor-succinylating) (MNXR48458_i), EC 1.2.4.2
   2 H(+) + 2-oxoglutarate + Enzyme N6-(lipoyl)lysine ⇌ CO(2) + [Dihydrolipoyllysine-residue succinyltransferase] S-succinyldihydrolipoyllysine  (intracellular)
   Genes: NMLP_RS03970 [Nmlp_1828] or lpdA [Nmlp_2291] or NMLP_RS09975 [Nmlp_3098] or NMLP_RS10740 [Nmlp_3264] or NMLP_RS10745 [Nmlp_3265] or NMLP_RS11840 [Nmlp_3489] or NMLP_RS11845 [Nmlp_3490] or NMLP_RS12770 [Nmlp_3698]

9. pyruvate:NAD+ 2-oxidoreductase (CoA-acetylating) (MNXR4132_i), EC 1.2.1.-, 1.2.1.51, 1.2.4.1, 1.8.1.4, 2.3.1.12
   CoA + pyruvate + NAD(+) ⇌ NADH(2-) + CO(2) + acetyl-CoA(4-)  (intracellular)
   Genes: NMLP_RS01070 [Nmlp_1215] or NMLP_RS01075 [Nmlp_1216] or pdhA [Nmlp_1217] or NMLP_RS03970 [Nmlp_1828] or lpdA [Nmlp_2291] or pdhA [Nmlp_2303]

10. Acetyl-CoA:carbon-dioxide ligase (ADP-forming) (MNXR48676_i), EC 6.4.1.2
   acetyl-CoA(4-) + Carboxybiotin-carboxyl-carrier protein ⇌ malonyl-CoA(5-) + Holo-[carboxylase]  (intracellular)
   Genes: NMLP_RS10955 [Nmlp_3309]

11. biotin-carboxyl-carrier-protein:carbon-dioxide ligase (ADP-forming) (MNXR48675_i), EC 6.3.4.14
   ATP + bicarbonate + Holo-[carboxylase] ⇌ Carboxybiotin-carboxyl-carrier protein + ADP + phosphate  (intracellular)
   Genes: NMLP_RS10955 [Nmlp_3309]

12. Tetrahydrosarcinapterin + Acetyl-CoA <=> 5-Methyl-H4SPT + CoA + CO (R10219_i), EC 2.3.1.-
   5,6,7,8-tetrahydrosarcinapterin + acetyl-CoA(4-) ⇌ 5-methyltetrahydrosarcinapterin(4-) + CoA + carbon monoxide(1+)  (intracellular)
   Genes: NMLP_RS12460 [Nmlp_3629] or NMLP_RS12470 [Nmlp_3631]

13. 2-Oxoglutarate dehydrogenase complex (MNXR595_i), EC 1.2.1.52, 1.2.4.2, 1.8.1.4, 2.3.1.61
   CoA + 2-oxoglutarate + NAD(+) ⇌ NADH(2-) + CO(2) + succinyl-CoA(5-)  (intracellular)
   Genes: NMLP_RS03970 [Nmlp_1828] or lpdA [Nmlp_2291] or NMLP_RS09975 [Nmlp_3098] or NMLP_RS10740 [Nmlp_3264] or NMLP_RS10745 [Nmlp_3265] or NMLP_RS11840 [Nmlp_3489] or NMLP_RS11845 [Nmlp_3490] or NMLP_RS12770 [Nmlp_3698]

14. R09094 (MNXR55423_i)
   H(+) + formate ⇌ CO(2) + H2  (intracellular)
   Genes: fdhF [Nmlp_2714]

15. RXN-13158.c (MNXR5662_i), EC 1.1.1.85
   NAD(+) + (2R,3S)-3-isopropylmalate(2-) ⇌ NADH(2-) + CO(2) + 4-methyl-2-oxopentanoate  (intracellular)
   Genes: NMLP_RS10315 [Nmlp_3172]

16. L-Histidinol:NAD+ oxidoreductase (MNXR2968_i), EC 1.1.1.23
   3 H(+) + 2 NADH(2-) + L-histidine zwitterion ⇌ L-histidinol(1+) + H2O + 2 NAD(+)  (intracellular)
   Genes: hisD [Nmlp_2227]

17. 3-isopropylmalate dehydratase (MNXR6217_i), EC 4.2.1.33
   (2S)-2-isopropylmalate(2-) ⇌ (2R,3S)-3-isopropylmalate(2-)  (intracellular)
   Genes: leuC [Nmlp_3170] or NMLP_RS10310 [Nmlp_3171]

18. BIOMASS_REACTION
   glycine + L-tyrosine zwitterion + L-aspartate(1-) + L-lysinium(1+) + L-threonine zwitterion + L-isoleucine zwitterion + L-leucine zwitterion + L-valine zwitterion + L-argininium(1+) + L-asparagine zwitterion + glutamate(1-) + L-glutamine zwitterion + L-proline + L-histidine zwitterion + L-alanine zwitterion + L-serine + L-cysteine zwitterion + L-methionine zwitterion + L-phenylalanine + L-tryptophan zwitterion + AMP + GMP(3-) + CMP + UMP(2-) + dAMP + dGMP(2-) + dCMP(2-) + dTMP + glycogen + ATP → ADP + phosphate + biomass  (biomass)